# Fatty acid metabolism - Pyrus x bretschneideri (Chinese white pear)
KEGG pathway pxb01212
Organism: Pyrus x bretschneideri (Chinese white pear) (Eukaryotes > Plants > Eudicots > Rose family)
Genes are placed on KEGG's reference pathway by orthology. The organism may not use every step.
Class: Pathway map

Fatty acid biosynthesis, elongation (module M00083, complete in this genome)
(1) Acetyl-[acyl-carrier protein] + Malonyl-[acyl-carrier protein] => Acetoacetyl-[acp]. Acetyl-[acyl-carrier protein] + Malonyl-[acyl-carrier protein] <=> Acetoacetyl-[acp] + CO2 + Acyl-carrier protein (R04355, EC 2.3.1.179, 2.3.1.86). Catalysed by fatty acid synthase subunit alpha, fungi type: 103941732; 3-oxoacyl-[acyl-carrier-protein] synthase II: 103929272, 103929674, 103933899, 103937301, 103949258, 103950242, 103951262, 103955020.
(2) Acetoacetyl-[acp] => (3R)-3-Hydroxybutanoyl-[acyl-carrier protein]. (3R)-3-Hydroxybutanoyl-[acyl-carrier protein] + NADP+ <=> Acetoacetyl-[acp] + NADPH + H+ (R04533, EC 1.1.1.100, 2.3.1.86). Catalysed by 3-oxoacyl-[acyl-carrier protein] reductase: 103933578, 103938199, 103944413, 103948741, 103949893, 103950049; fatty acid synthase subunit alpha, fungi type: 103941732.
(3) (3R)-3-Hydroxybutanoyl-[acyl-carrier protein] => But-2-enoyl-[acyl-carrier protein]. (3R)-3-Hydroxybutanoyl-[acyl-carrier protein] <=> But-2-enoyl-[acyl-carrier protein] + H2O (R04428, EC 4.2.1.59). Catalysed by 3-hydroxyacyl-[acyl-carrier-protein] dehydratase: 103952580, 103967963.
(4) But-2-enoyl-[acyl-carrier protein] => Butyryl-[acp]. Butyryl-[acp] + NAD+ <=> But-2-enoyl-[acyl-carrier protein] + NADH + H+ (R04429, EC 1.3.1.9). Catalysed by enoyl-[acyl-carrier protein] reductase I: 103940555, 103940970, 103953997, 103959004, 103963886, 103964860. Alternatively: Butyryl-[acp] + NADP+ <=> But-2-enoyl-[acyl-carrier protein] + NADPH + H+ (R04430, EC 1.3.1.10, 1.3.1.-). Catalysed by enoyl-[acyl-carrier protein] reductase I: 103940555, 103940970, 103953997, 103959004, 103963886, 103964860; mitochondrial enoyl-[acyl-carrier protein] reductase / trans-2-enoyl-CoA reductase: 103942650, 103948912.
(5) Butyryl-[acp] + Malonyl-[acyl-carrier protein] => 3-Oxohexanoyl-[acp]. Butyryl-[acp] + Malonyl-[acyl-carrier protein] <=> 3-Oxohexanoyl-[acp] + CO2 + Acyl-carrier protein (R04952, EC 2.3.1.179, 2.3.1.86). Catalysed by fatty acid synthase subunit alpha, fungi type: 103941732; 3-oxoacyl-[acyl-carrier-protein] synthase II: 103929272, 103929674, 103933899, 103937301, 103949258, 103950242, 103951262, 103955020.
(6) 3-Oxohexanoyl-[acp] => (3R)-3-Hydroxyhexanoyl-[acyl-carrier protein]. (3R)-3-Hydroxyhexanoyl-[acyl-carrier protein] + NADP+ <=> 3-Oxohexanoyl-[acp] + NADPH + H+ (R04953, EC 1.1.1.100, 2.3.1.86). Catalysed by 3-oxoacyl-[acyl-carrier protein] reductase: 103933578, 103938199, 103944413, 103948741, 103949893, 103950049; fatty acid synthase subunit alpha, fungi type: 103941732.
(7) (3R)-3-Hydroxyhexanoyl-[acyl-carrier protein] => trans-Hex-2-enoyl-[acp]. (3R)-3-Hydroxyhexanoyl-[acyl-carrier protein] <=> trans-Hex-2-enoyl-[acp] + H2O (R04954, EC 4.2.1.59). Catalysed by 3-hydroxyacyl-[acyl-carrier-protein] dehydratase: 103952580, 103967963.
(8) trans-Hex-2-enoyl-[acp] => Hexanoyl-[acp]. Hexanoyl-[acp] + NAD+ <=> trans-Hex-2-enoyl-[acp] + NADH + H+ (R04955, EC 1.3.1.9). Catalysed by enoyl-[acyl-carrier protein] reductase I: 103940555, 103940970, 103953997, 103959004, 103963886, 103964860. Alternatively: Hexanoyl-[acp] + NADP+ <=> trans-Hex-2-enoyl-[acp] + NADPH + H+ (R04956, EC 1.3.1.10, 1.3.1.-). Catalysed by enoyl-[acyl-carrier protein] reductase I: 103940555, 103940970, 103953997, 103959004, 103963886, 103964860; mitochondrial enoyl-[acyl-carrier protein] reductase / trans-2-enoyl-CoA reductase: 103942650, 103948912.
(9) Hexanoyl-[acp] + Malonyl-[acyl-carrier protein] => 3-Oxooctanoyl-[acp]. Hexanoyl-[acp] + Malonyl-[acyl-carrier protein] <=> 3-Oxooctanoyl-[acp] + CO2 + Acyl-carrier protein (R04957, EC 2.3.1.179, 2.3.1.86). Catalysed by fatty acid synthase subunit alpha, fungi type: 103941732; 3-oxoacyl-[acyl-carrier-protein] synthase II: 103929272, 103929674, 103933899, 103937301, 103949258, 103950242, 103951262, 103955020.
(10) 3-Oxooctanoyl-[acp] => (3R)-3-Hydroxyoctanoyl-[acyl-carrier protein]. (3R)-3-Hydroxyoctanoyl-[acyl-carrier protein] + NADP+ <=> 3-Oxooctanoyl-[acp] + NADPH + H+ (R04536, EC 1.1.1.100, 2.3.1.86). Catalysed by 3-oxoacyl-[acyl-carrier protein] reductase: 103933578, 103938199, 103944413, 103948741, 103949893, 103950049; fatty acid synthase subunit alpha, fungi type: 103941732.
(11) (3R)-3-Hydroxyoctanoyl-[acyl-carrier protein] => trans-Oct-2-enoyl-[acp]. (3R)-3-Hydroxyoctanoyl-[acyl-carrier protein] <=> trans-Oct-2-enoyl-[acp] + H2O (R04537, EC 4.2.1.59). Catalysed by 3-hydroxyacyl-[acyl-carrier-protein] dehydratase: 103952580, 103967963.
(12) trans-Oct-2-enoyl-[acp] => Octanoyl-[acp]. Octanoyl-[acp] + NAD+ <=> trans-Oct-2-enoyl-[acp] + NADH + H+ (R04958, EC 1.3.1.9). Catalysed by enoyl-[acyl-carrier protein] reductase I: 103940555, 103940970, 103953997, 103959004, 103963886, 103964860. Alternatively: Octanoyl-[acp] + NADP+ <=> trans-Oct-2-enoyl-[acp] + NADPH + H+ (R04959, EC 1.3.1.10, 1.3.1.-). Catalysed by enoyl-[acyl-carrier protein] reductase I: 103940555, 103940970, 103953997, 103959004, 103963886, 103964860; mitochondrial enoyl-[acyl-carrier protein] reductase / trans-2-enoyl-CoA reductase: 103942650, 103948912.
(13) Octanoyl-[acp] + Malonyl-[acyl-carrier protein] => 3-Oxodecanoyl-[acp]. Octanoyl-[acp] + Malonyl-[acyl-carrier protein] <=> 3-Oxodecanoyl-[acp] + CO2 + Acyl-carrier protein (R04960, EC 2.3.1.179, 2.3.1.86). Catalysed by fatty acid synthase subunit alpha, fungi type: 103941732; 3-oxoacyl-[acyl-carrier-protein] synthase II: 103929272, 103929674, 103933899, 103937301, 103949258, 103950242, 103951262, 103955020.
(14) 3-Oxodecanoyl-[acp] => (3R)-3-Hydroxydecanoyl-[acyl-carrier protein]. (3R)-3-Hydroxydecanoyl-[acyl-carrier protein] + NADP+ <=> 3-Oxodecanoyl-[acp] + NADPH (R04534, EC 1.1.1.100, 2.3.1.86). Catalysed by 3-oxoacyl-[acyl-carrier protein] reductase: 103933578, 103938199, 103944413, 103948741, 103949893, 103950049; fatty acid synthase subunit alpha, fungi type: 103941732.
(15) (3R)-3-Hydroxydecanoyl-[acyl-carrier protein] => trans-Dec-2-enoyl-[acp]. (3R)-3-Hydroxydecanoyl-[acyl-carrier protein] <=> trans-Dec-2-enoyl-[acp] + H2O (R04535, EC 4.2.1.59). Catalysed by 3-hydroxyacyl-[acyl-carrier-protein] dehydratase: 103952580, 103967963.
(16) trans-Dec-2-enoyl-[acp] => Decanoyl-[acp]. Decanoyl-[acp] + NAD+ <=> trans-Dec-2-enoyl-[acp] + NADH + H+ (R04961, EC 1.3.1.9). Catalysed by enoyl-[acyl-carrier protein] reductase I: 103940555, 103940970, 103953997, 103959004, 103963886, 103964860. Alternatively: Decanoyl-[acp] + NADP+ <=> trans-Dec-2-enoyl-[acp] + NADPH + H+ (R04962, EC 1.3.1.10, 1.3.1.-). Catalysed by enoyl-[acyl-carrier protein] reductase I: 103940555, 103940970, 103953997, 103959004, 103963886, 103964860; mitochondrial enoyl-[acyl-carrier protein] reductase / trans-2-enoyl-CoA reductase: 103942650, 103948912.
(17) Decanoyl-[acp] + Malonyl-[acyl-carrier protein] => 3-Oxododecanoyl-[acp]. Decanoyl-[acp] + Malonyl-[acyl-carrier protein] <=> 3-Oxododecanoyl-[acp] + CO2 + Acyl-carrier protein (R04963, EC 2.3.1.179, 2.3.1.86). Catalysed by fatty acid synthase subunit alpha, fungi type: 103941732; 3-oxoacyl-[acyl-carrier-protein] synthase II: 103929272, 103929674, 103933899, 103937301, 103949258, 103950242, 103951262, 103955020.
(18) 3-Oxododecanoyl-[acp] => (3R)-3-Hydroxydodecanoyl-[acyl-carrier protein]. (3R)-3-Hydroxydodecanoyl-[acyl-carrier protein] + NADP+ <=> 3-Oxododecanoyl-[acp] + NADPH + H+ (R04964, EC 1.1.1.100, 2.3.1.86). Catalysed by 3-oxoacyl-[acyl-carrier protein] reductase: 103933578, 103938199, 103944413, 103948741, 103949893, 103950049; fatty acid synthase subunit alpha, fungi type: 103941732.
(19) (3R)-3-Hydroxydodecanoyl-[acyl-carrier protein] => trans-Dodec-2-enoyl-[acp]. (3R)-3-Hydroxydodecanoyl-[acyl-carrier protein] <=> trans-Dodec-2-enoyl-[acp] + H2O (R04965, EC 4.2.1.59). Catalysed by 3-hydroxyacyl-[acyl-carrier-protein] dehydratase: 103952580, 103967963.
(20) trans-Dodec-2-enoyl-[acp] => Dodecanoyl-[acyl-carrier protein]. Dodecanoyl-[acyl-carrier protein] + NAD+ <=> trans-Dodec-2-enoyl-[acp] + NADH + H+ (R04724, EC 1.3.1.9). Catalysed by enoyl-[acyl-carrier protein] reductase I: 103940555, 103940970, 103953997, 103959004, 103963886, 103964860. Alternatively: Dodecanoyl-[acyl-carrier protein] + NADP+ <=> trans-Dodec-2-enoyl-[acp] + NADPH + H+ (R04725, EC 1.3.1.10, 1.3.1.-). Catalysed by enoyl-[acyl-carrier protein] reductase I: 103940555, 103940970, 103953997, 103959004, 103963886, 103964860; mitochondrial enoyl-[acyl-carrier protein] reductase / trans-2-enoyl-CoA reductase: 103942650, 103948912.
(21) Dodecanoyl-[acyl-carrier protein] + Malonyl-[acyl-carrier protein] => 3-Oxotetradecanoyl-[acp]. Dodecanoyl-[acyl-carrier protein] + Malonyl-[acyl-carrier protein] <=> 3-Oxotetradecanoyl-[acp] + CO2 + Acyl-carrier protein (R04726, EC 2.3.1.179, 2.3.1.86). Catalysed by fatty acid synthase subunit alpha, fungi type: 103941732; 3-oxoacyl-[acyl-carrier-protein] synthase II: 103929272, 103929674, 103933899, 103937301, 103949258, 103950242, 103951262, 103955020.
(22) 3-Oxotetradecanoyl-[acp] => (3R)-3-Hydroxytetradecanoyl-[acyl-carrier protein]. (3R)-3-Hydroxytetradecanoyl-[acyl-carrier protein] + NADP+ <=> 3-Oxotetradecanoyl-[acp] + NADPH + H+ (R04566, EC 1.1.1.100, 2.3.1.86). Catalysed by 3-oxoacyl-[acyl-carrier protein] reductase: 103933578, 103938199, 103944413, 103948741, 103949893, 103950049; fatty acid synthase subunit alpha, fungi type: 103941732.
(23) (3R)-3-Hydroxytetradecanoyl-[acyl-carrier protein] => trans-Tetradec-2-enoyl-[acp]. (3R)-3-Hydroxytetradecanoyl-[acyl-carrier protein] <=> trans-Tetradec-2-enoyl-[acp] + H2O (R04568, EC 4.2.1.59). Catalysed by 3-hydroxyacyl-[acyl-carrier-protein] dehydratase: 103952580, 103967963.
(24) trans-Tetradec-2-enoyl-[acp] => Tetradecanoyl-[acp]. Tetradecanoyl-[acp] + NAD+ <=> trans-Tetradec-2-enoyl-[acp] + NADH + H+ (R04966, EC 1.3.1.9). Catalysed by enoyl-[acyl-carrier protein] reductase I: 103940555, 103940970, 103953997, 103959004, 103963886, 103964860. Alternatively: Tetradecanoyl-[acp] + NADP+ <=> trans-Tetradec-2-enoyl-[acp] + NADPH + H+ (R04967, EC 1.3.1.10, 1.3.1.-). Catalysed by enoyl-[acyl-carrier protein] reductase I: 103940555, 103940970, 103953997, 103959004, 103963886, 103964860; mitochondrial enoyl-[acyl-carrier protein] reductase / trans-2-enoyl-CoA reductase: 103942650, 103948912.
(25) Tetradecanoyl-[acp] + Malonyl-[acyl-carrier protein] => 3-Oxohexadecanoyl-[acp]. Tetradecanoyl-[acp] + Malonyl-[acyl-carrier protein] <=> 3-Oxohexadecanoyl-[acp] + CO2 + Acyl-carrier protein (R04968, EC 2.3.1.179, 2.3.1.86). Catalysed by fatty acid synthase subunit alpha, fungi type: 103941732; 3-oxoacyl-[acyl-carrier-protein] synthase II: 103929272, 103929674, 103933899, 103937301, 103949258, 103950242, 103951262, 103955020.
(26) 3-Oxohexadecanoyl-[acp] => (3R)-3-Hydroxypalmitoyl-[acyl-carrier protein]. (3R)-3-Hydroxypalmitoyl-[acyl-carrier protein] + NADP+ <=> 3-Oxohexadecanoyl-[acp] + NADPH + H+ (R04543, EC 1.1.1.100, 2.3.1.86). Catalysed by 3-oxoacyl-[acyl-carrier protein] reductase: 103933578, 103938199, 103944413, 103948741, 103949893, 103950049; fatty acid synthase subunit alpha, fungi type: 103941732.
(27) (3R)-3-Hydroxypalmitoyl-[acyl-carrier protein] => trans-Hexadec-2-enoyl-[acp]. (3R)-3-Hydroxypalmitoyl-[acyl-carrier protein] <=> trans-Hexadec-2-enoyl-[acp] + H2O (R04544, EC 4.2.1.59). Catalysed by 3-hydroxyacyl-[acyl-carrier-protein] dehydratase: 103952580, 103967963.
(28) trans-Hexadec-2-enoyl-[acp] => Hexadecanoyl-[acp]. Hexadecanoyl-[acp] + NAD+ <=> trans-Hexadec-2-enoyl-[acp] + NADH + H+ (R04969, EC 1.3.1.9). Catalysed by enoyl-[acyl-carrier protein] reductase I: 103940555, 103940970, 103953997, 103959004, 103963886, 103964860. Alternatively: Hexadecanoyl-[acp] + NADP+ <=> trans-Hexadec-2-enoyl-[acp] + NADPH + H+ (R04970, EC 1.3.1.10, 1.3.1.-). Catalysed by enoyl-[acyl-carrier protein] reductase I: 103940555, 103940970, 103953997, 103959004, 103963886, 103964860; mitochondrial enoyl-[acyl-carrier protein] reductase / trans-2-enoyl-CoA reductase: 103942650, 103948912.

beta-Oxidation (module M00087, complete in this genome)
(1) Palmitoyl-CoA => trans-Hexadec-2-enoyl-CoA. Palmitoyl-CoA + FAD <=> trans-Hexadec-2-enoyl-CoA + FADH2 (R01279, EC 1.3.3.6, 1.3.8.7). Catalysed by acyl-CoA oxidase: 103936080, 103936085, 103937274, 103942141, 103945444, 103956148, 103966317, 103967012, 103967278; acyl-CoA dehydrogenase: 103943694.
(2) trans-Hexadec-2-enoyl-CoA <=> (S)-3-Hydroxyhexadecanoyl-CoA. (S)-3-Hydroxyhexadecanoyl-CoA <=> trans-Hexadec-2-enoyl-CoA + H2O (R04738, EC 4.2.1.17). Catalysed by enoyl-CoA hydratase/3-hydroxyacyl-CoA dehydrogenase: 103943676, 103960685, 103962984.
(3) (S)-3-Hydroxyhexadecanoyl-CoA <=> 3-Oxopalmitoyl-CoA. (S)-3-Hydroxyhexadecanoyl-CoA + NAD+ <=> 3-Oxopalmitoyl-CoA + NADH + H+ (R04737, EC 1.1.1.211, 1.1.1.35). Catalysed by enoyl-CoA hydratase/3-hydroxyacyl-CoA dehydrogenase: 103943676, 103960685, 103962984.
(4) 3-Oxopalmitoyl-CoA <=> Tetradecanoyl-CoA + Acetyl-CoA. Tetradecanoyl-CoA + Acetyl-CoA <=> CoA + 3-Oxopalmitoyl-CoA (R03991, EC 2.3.1.16). Catalysed by acetyl-CoA acyltransferase 1: 103928686, 103928700, 103960456, 103965062.
(5) Tetradecanoyl-CoA => trans-Tetradec-2-enoyl-CoA. Tetradecanoyl-CoA + FAD <=> trans-Tetradec-2-enoyl-CoA + FADH2 (R03990, EC 1.3.3.6, 1.3.8.7). Catalysed by acyl-CoA oxidase: 103936080, 103936085, 103937274, 103942141, 103945444, 103956148, 103966317, 103967012, 103967278; acyl-CoA dehydrogenase: 103943694.
(6) trans-Tetradec-2-enoyl-CoA <=> (S)-3-Hydroxytetradecanoyl-CoA. (S)-3-Hydroxytetradecanoyl-CoA <=> trans-Tetradec-2-enoyl-CoA + H2O (R04740, EC 4.2.1.17). Catalysed by enoyl-CoA hydratase/3-hydroxyacyl-CoA dehydrogenase: 103943676, 103960685, 103962984.
(7) (S)-3-Hydroxytetradecanoyl-CoA <=> 3-Oxotetradecanoyl-CoA. (S)-3-Hydroxytetradecanoyl-CoA + NAD+ <=> 3-Oxotetradecanoyl-CoA + NADH (R04739, EC 1.1.1.211, 1.1.1.35). Catalysed by enoyl-CoA hydratase/3-hydroxyacyl-CoA dehydrogenase: 103943676, 103960685, 103962984.
(8) 3-Oxotetradecanoyl-CoA <=> Lauroyl-CoA + Acetyl-CoA. Lauroyl-CoA + Acetyl-CoA <=> CoA + 3-Oxotetradecanoyl-CoA (R03858, EC 2.3.1.16). Catalysed by acetyl-CoA acyltransferase 1: 103928686, 103928700, 103960456, 103965062.
(9) Lauroyl-CoA => 2-trans-Dodecenoyl-CoA. Lauroyl-CoA + FAD <=> 2-trans-Dodecenoyl-CoA + FADH2 (R03857, EC 1.3.3.6, 1.3.8.7). Catalysed by acyl-CoA oxidase: 103936080, 103936085, 103937274, 103942141, 103945444, 103956148, 103966317, 103967012, 103967278; acyl-CoA dehydrogenase: 103943694.
(10) 2-trans-Dodecenoyl-CoA <=> (S)-3-Hydroxydodecanoyl-CoA. (S)-3-Hydroxydodecanoyl-CoA <=> 2-trans-Dodecenoyl-CoA + H2O (R04170, EC 4.2.1.17). Catalysed by enoyl-CoA hydratase/3-hydroxyacyl-CoA dehydrogenase: 103943676, 103960685, 103962984.
(11) (S)-3-Hydroxydodecanoyl-CoA <=> 3-Oxododecanoyl-CoA. (S)-3-Hydroxydodecanoyl-CoA + NAD+ <=> 3-Oxododecanoyl-CoA + NADH + H+ (R04741, EC 1.1.1.211, 1.1.1.35). Catalysed by enoyl-CoA hydratase/3-hydroxyacyl-CoA dehydrogenase: 103943676, 103960685, 103962984.
(12) 3-Oxododecanoyl-CoA <=> Decanoyl-CoA + Acetyl-CoA. Decanoyl-CoA + Acetyl-CoA <=> CoA + 3-Oxododecanoyl-CoA (R04742, EC 2.3.1.16). Catalysed by acetyl-CoA acyltransferase 1: 103928686, 103928700, 103960456, 103965062.
(13) Decanoyl-CoA => trans-Dec-2-enoyl-CoA. Decanoyl-CoA + FAD <=> trans-Dec-2-enoyl-CoA + FADH2 (R04754, EC 1.3.3.6, 1.3.8.7). Catalysed by acyl-CoA oxidase: 103936080, 103936085, 103937274, 103942141, 103945444, 103956148, 103966317, 103967012, 103967278; acyl-CoA dehydrogenase: 103943694.
(14) trans-Dec-2-enoyl-CoA <=> (S)-Hydroxydecanoyl-CoA. (S)-Hydroxydecanoyl-CoA <=> trans-Dec-2-enoyl-CoA + H2O (R04744, EC 4.2.1.17). Catalysed by enoyl-CoA hydratase/3-hydroxyacyl-CoA dehydrogenase: 103943676, 103960685, 103962984.
(15) (S)-Hydroxydecanoyl-CoA <=> 3-Oxodecanoyl-CoA. (S)-Hydroxydecanoyl-CoA + NAD+ <=> 3-Oxodecanoyl-CoA + NADH + H+ (R04743, EC 1.1.1.211, 1.1.1.35). Catalysed by enoyl-CoA hydratase/3-hydroxyacyl-CoA dehydrogenase: 103943676, 103960685, 103962984.
(16) 3-Oxodecanoyl-CoA <=> Octanoyl-CoA + Acetyl-CoA. Octanoyl-CoA + Acetyl-CoA <=> CoA + 3-Oxodecanoyl-CoA (R03778, EC 2.3.1.16). Catalysed by acetyl-CoA acyltransferase 1: 103928686, 103928700, 103960456, 103965062.
(17) Octanoyl-CoA => trans-Oct-2-enoyl-CoA. Octanoyl-CoA + FAD <=> trans-Oct-2-enoyl-CoA + FADH2 (R03777, EC 1.3.3.6, 1.3.8.7). Catalysed by acyl-CoA oxidase: 103936080, 103936085, 103937274, 103942141, 103945444, 103956148, 103966317, 103967012, 103967278; acyl-CoA dehydrogenase: 103943694.
(18) trans-Oct-2-enoyl-CoA <=> (S)-3-Hydroxyoctanoyl-CoA. (S)-3-Hydroxyoctanoyl-CoA <=> trans-Oct-2-enoyl-CoA + H2O (R04746, EC 4.2.1.17). Catalysed by enoyl-CoA hydratase/3-hydroxyacyl-CoA dehydrogenase: 103943676, 103960685, 103962984.
(19) (S)-3-Hydroxyoctanoyl-CoA <=> 3-Oxooctanoyl-CoA. (S)-3-Hydroxyoctanoyl-CoA + NAD+ <=> 3-Oxooctanoyl-CoA + NADH + H+ (R04745, EC 1.1.1.211, 1.1.1.35). Catalysed by enoyl-CoA hydratase/3-hydroxyacyl-CoA dehydrogenase: 103943676, 103960685, 103962984.
(20) 3-Oxooctanoyl-CoA <=> Hexanoyl-CoA + Acetyl-CoA. Hexanoyl-CoA + Acetyl-CoA <=> CoA + 3-Oxooctanoyl-CoA (R04747, EC 2.3.1.16). Catalysed by acetyl-CoA acyltransferase 1: 103928686, 103928700, 103960456, 103965062.
(21) Hexanoyl-CoA => trans-Hex-2-enoyl-CoA. Hexanoyl-CoA + FAD <=> trans-Hex-2-enoyl-CoA + FADH2 (R04751, EC 1.3.3.6, 1.3.8.7). Catalysed by acyl-CoA oxidase: 103936080, 103936085, 103937274, 103942141, 103945444, 103956148, 103966317, 103967012, 103967278; acyl-CoA dehydrogenase: 103943694.
(22) trans-Hex-2-enoyl-CoA <=> (S)-Hydroxyhexanoyl-CoA. (S)-Hydroxyhexanoyl-CoA <=> trans-Hex-2-enoyl-CoA + H2O (R04749, EC 4.2.1.17). Catalysed by enoyl-CoA hydratase/3-hydroxyacyl-CoA dehydrogenase: 103943676, 103960685, 103962984.
(23) (S)-Hydroxyhexanoyl-CoA <=> 3-Oxohexanoyl-CoA. (S)-Hydroxyhexanoyl-CoA + NAD+ <=> 3-Oxohexanoyl-CoA + NADH + H+ (R04748, EC 1.1.1.211, 1.1.1.35). Catalysed by enoyl-CoA hydratase/3-hydroxyacyl-CoA dehydrogenase: 103943676, 103960685, 103962984.
(24) 3-Oxohexanoyl-CoA <=> Butanoyl-CoA + Acetyl-CoA. Acetyl-CoA + Butanoyl-CoA <=> CoA + 3-Oxohexanoyl-CoA (R01177, EC 2.3.1.16, 2.3.1.9). Catalysed by acetyl-CoA C-acetyltransferase: 103942606, 103951803, 103963719; acetyl-CoA acyltransferase 1: 103928686, 103928700, 103960456, 103965062.
(25) Butanoyl-CoA <=> Crotonoyl-CoA. Butanoyl-CoA + FAD <=> FADH2 + Crotonoyl-CoA (R01175, EC 1.3.3.6, 1.3.8.7). Catalysed by acyl-CoA oxidase: 103936080, 103936085, 103937274, 103942141, 103945444, 103956148, 103966317, 103967012, 103967278; acyl-CoA dehydrogenase: 103943694.
(26) Crotonoyl-CoA <=> (S)-3-Hydroxybutanoyl-CoA. (S)-3-Hydroxybutanoyl-CoA <=> Crotonoyl-CoA + H2O (R03026, EC 4.2.1.17). Catalysed by enoyl-CoA hydratase/3-hydroxyacyl-CoA dehydrogenase: 103943676, 103960685, 103962984.
(27) (S)-3-Hydroxybutanoyl-CoA <=> Acetoacetyl-CoA. (S)-3-Hydroxybutanoyl-CoA + NAD+ <=> Acetoacetyl-CoA + NADH + H+ (R01975, EC 1.1.1.35). Catalysed by enoyl-CoA hydratase/3-hydroxyacyl-CoA dehydrogenase: 103943676, 103960685, 103962984.
(28) Acetoacetyl-CoA <=> Acetyl-CoA. 2 Acetyl-CoA <=> CoA + Acetoacetyl-CoA (R00238, EC 2.3.1.16, 2.3.1.9). Catalysed by acetyl-CoA C-acetyltransferase: 103942606, 103951803, 103963719; acetyl-CoA acyltransferase 1: 103928686, 103928700, 103960456, 103965062.

Fatty acid biosynthesis, initiation (module M00082, complete in this genome)
(1) Acetyl-CoA => Malonyl-CoA. ATP + Acetyl-CoA + HCO3- <=> ADP + Orthophosphate + Malonyl-CoA (R00742, EC 6.4.1.2). Catalysed by acetyl-CoA carboxylase, biotin carboxylase subunit: 103928973, 103952198, 103959400; acetyl-CoA carboxylase carboxyl transferase subunit alpha: 103949447, 103959592; acetyl-CoA carboxylase biotin carboxyl carrier protein: 103950990, 103955683; acetyl-CoA carboxylase / biotin carboxylase 1: 103959036, 103962223, 103966543.
(2) Malonyl-CoA => Malonyl-[acyl-carrier protein]. Malonyl-CoA + Acyl-carrier protein <=> CoA + Malonyl-[acyl-carrier protein] (R01626, EC 2.3.1.39). Catalysed by [acyl-carrier-protein] S-malonyltransferase: 103935263, 103945733.
(3) From the substrate of step 1: Acetyl-CoA => Acetyl-[acyl-carrier protein]. Reaction R01624. No gene is listed for this step.
(4) Acetyl-[acyl-carrier protein] + Malonyl-[acyl-carrier protein] => Acetoacetyl-[acp]. Reaction R04355 (103941732, 103929272, 103929674, 103933899, 103937301, 103949258, 103950242, 103951262, 103955020), as in step 1 of module M00083.
Alternative to steps 3-4: Acetyl-CoA + Malonyl-[acyl-carrier protein] => Acetoacetyl-[acp]. Acetyl-CoA + Malonyl-[acyl-carrier protein] <=> Acetoacetyl-[acp] + CoA + CO2 (R10707, EC 2.3.1.180). Catalysed by 3-oxoacyl-[acyl-carrier-protein] synthase III: 103932989, 103965997, 103966013.

beta-Oxidation, peroxisome, VLCFA (module M00861, partly present)
(1) (6Z,9Z,12Z,15Z,18Z,21Z)-Tetracosahexaenoyl-CoA => (2E,6Z,9Z,12Z,15Z,18Z,21Z)-Tetracosaheptaenoyl-CoA. (6Z,9Z,12Z,15Z,18Z,21Z)-Tetracosahexaenoyl-CoA + Oxygen <=> (2E,6Z,9Z,12Z,15Z,18Z,21Z)-Tetracosaheptaenoyl-CoA + Hydrogen peroxide (R07934, EC 1.3.3.6). Catalysed by acyl-CoA oxidase: 103936080, 103936085, 103937274, 103942141, 103945444, 103956148, 103966317, 103967012, 103967278.
(2) (2E,6Z,9Z,12Z,15Z,18Z,21Z)-Tetracosaheptaenoyl-CoA => (3R,6Z,9Z,12Z,15Z,18Z,21Z)-3-Hydroxytetracosahexaenoyl-CoA. Reaction R07935. No gene is listed for this step.
(3) (3R,6Z,9Z,12Z,15Z,18Z,21Z)-3-Hydroxytetracosahexaenoyl-CoA => (6Z,9Z,12Z,15Z,18Z,21Z)-3-Oxotetracosahexaenoyl-CoA. Reaction R07936. No gene is listed for this step.
(4) (6Z,9Z,12Z,15Z,18Z,21Z)-3-Oxotetracosahexaenoyl-CoA => (4Z,7Z,10Z,13Z,16Z,19Z)-Docosahexaenoyl-CoA. (4Z,7Z,10Z,13Z,16Z,19Z)-Docosahexaenoyl-CoA + Acetyl-CoA <=> CoA + (6Z,9Z,12Z,15Z,18Z,21Z)-3-Oxotetracosahexaenoyl-CoA (R07937, EC 2.3.1.16). Catalysed by acetyl-CoA acyltransferase 1: 103928686, 103928700, 103960456, 103965062.
(5) New starting compound: (6Z,9Z,12Z,15Z,18Z)-Tetracosapentaenoyl-CoA => (2E,6Z,9Z,12Z,15Z,18Z)-Tetracosahexaenoyl-CoA. (6Z,9Z,12Z,15Z,18Z)-Tetracosapentaenoyl-CoA + Oxygen <=> (2E,6Z,9Z,12Z,15Z,18Z)-Tetracosahexaenoyl-CoA + Hydrogen peroxide (R07950, EC 1.3.3.6). Catalysed by acyl-CoA oxidase: 103936080, 103936085, 103937274, 103942141, 103945444, 103956148, 103966317, 103967012, 103967278.
(6) (2E,6Z,9Z,12Z,15Z,18Z)-Tetracosahexaenoyl-CoA => (3R,6Z,9Z,12Z,15Z,18Z)-3-Hydroxytetracosapentaenoyl-CoA. Reaction R07951. No gene is listed for this step.
(7) (3R,6Z,9Z,12Z,15Z,18Z)-3-Hydroxytetracosapentaenoyl-CoA => (6Z,9Z,12Z,15Z,18Z)-3-Oxotetracosapentaenoyl-CoA. Reaction R07952. No gene is listed for this step.
(8) (6Z,9Z,12Z,15Z,18Z)-3-Oxotetracosapentaenoyl-CoA => (4Z,7Z,10Z,13Z,16Z)-Docosapentaenoyl-CoA. (4Z,7Z,10Z,13Z,16Z)-Docosapentaenoyl-CoA + Acetyl-CoA <=> CoA + (6Z,9Z,12Z,15Z,18Z)-3-Oxotetracosapentaenoyl-CoA (R07953, EC 2.3.1.16). Catalysed by acetyl-CoA acyltransferase 1: 103928686, 103928700, 103960456, 103965062.

Further reactions
trans-Hex-2-enoyl-CoA => Hexanoyl-CoA. trans-Hex-2-enoyl-CoA + NADPH + H+ <=> Hexanoyl-CoA + NADP+ (R06985, EC 1.3.1.38). Catalysed by mitochondrial enoyl-[acyl-carrier protein] reductase / trans-2-enoyl-CoA reductase: 103942650, 103948912.
trans-Oct-2-enoyl-CoA => Octanoyl-CoA. Octanoyl-CoA + NADP+ <=> trans-Oct-2-enoyl-CoA + NADPH + H+ (R03776, EC 1.3.1.38). Catalysed by mitochondrial enoyl-[acyl-carrier protein] reductase / trans-2-enoyl-CoA reductase: 103942650, 103948912.
trans-Dec-2-enoyl-CoA => Decanoyl-CoA. Decanoyl-CoA + NADP+ <=> trans-Dec-2-enoyl-CoA + NADPH + H+ (R04753, EC 1.3.1.38). Catalysed by mitochondrial enoyl-[acyl-carrier protein] reductase / trans-2-enoyl-CoA reductase: 103942650, 103948912.
2-trans-Dodecenoyl-CoA => Lauroyl-CoA. Lauroyl-CoA + NADP+ <=> 2-trans-Dodecenoyl-CoA + NADPH + H+ (R03856, EC 1.3.1.38). Catalysed by mitochondrial enoyl-[acyl-carrier protein] reductase / trans-2-enoyl-CoA reductase: 103942650, 103948912.
trans-Tetradec-2-enoyl-CoA => Tetradecanoyl-CoA. Tetradecanoyl-CoA + NADP+ <=> trans-Tetradec-2-enoyl-CoA + NADPH + H+ (R03989, EC 1.3.1.38). Catalysed by mitochondrial enoyl-[acyl-carrier protein] reductase / trans-2-enoyl-CoA reductase: 103942650, 103948912.
trans-Hexadec-2-enoyl-CoA => Palmitoyl-CoA. Palmitoyl-CoA + NADP+ <=> trans-Hexadec-2-enoyl-CoA + NADPH + H+ (R01278, EC 1.3.1.38). Catalysed by mitochondrial enoyl-[acyl-carrier protein] reductase / trans-2-enoyl-CoA reductase: 103942650, 103948912.
Hexadecanoic acid => Palmitoyl-CoA. ATP + Hexadecanoic acid + CoA <=> AMP + Palmitoyl-CoA + Diphosphate (R01280, EC 6.2.1.3). Catalysed by long-chain-fatty-acid---CoA ligase: 103937564, 103937588, 103938175, 103949217, 103949222, 103951800, 103953111, 103953155, 103954143, 103956611, 103956616, 103962573, 103962574, 103964146, 103964154.
Hexadecanoyl-[acp] => Hexadecanoic acid. Hexadecanoyl-[acp] + H2O <=> Acyl-carrier protein + Hexadecanoic acid (R01706, EC 3.1.2.14). Catalysed by fatty acyl-ACP thioesterase B: 103936166, 103949986, 103960678, 103962990, 103964031.
Hexadecanoyl-[acp] => 3-Oxostearoyl-[acp]. Hexadecanoyl-[acp] + Malonyl-[acyl-carrier protein] <=> 3-Oxostearoyl-[acp] + Acyl-carrier protein + CO2 (R07762, EC 2.3.1.179). Catalysed by 3-oxoacyl-[acyl-carrier-protein] synthase II: 103929272, 103929674, 103933899, 103937301, 103949258, 103950242, 103951262, 103955020.
3-Oxostearoyl-[acp] => (3R)-3-Hydroxyoctadecanoyl-[acyl-carrier protein]. 3-Oxostearoyl-[acp] + NADPH + H+ <=> (3R)-3-Hydroxyoctadecanoyl-[acyl-carrier protein] + NADP+ (R07763, EC 1.1.1.100). Catalysed by 3-oxoacyl-[acyl-carrier protein] reductase: 103933578, 103938199, 103944413, 103948741, 103949893, 103950049.
(3R)-3-Hydroxyoctadecanoyl-[acyl-carrier protein] => (2E)-Octadecenoyl-[acp]. (3R)-3-Hydroxyoctadecanoyl-[acyl-carrier protein] <=> (2E)-Octadecenoyl-[acp] + H2O (R07764, EC 2.3.1.-, 4.2.1.-). Catalysed by 3-hydroxyacyl-[acyl-carrier-protein] dehydratase: 103952580, 103967963.
(2E)-Octadecenoyl-[acp] => Octadecanoyl-[acyl-carrier protein]. (2E)-Octadecenoyl-[acp] + NADH + H+ <=> Octadecanoyl-[acyl-carrier protein] + NAD+ (R07765, EC 1.3.1.9). Catalysed by enoyl-[acyl-carrier protein] reductase I: 103940555, 103940970, 103953997, 103959004, 103963886, 103964860.
Links Octadecanoyl-[acyl-carrier protein] and Oleoyl-[acyl-carrier protein]. Octadecanoyl-[acyl-carrier protein] + 2 Reduced ferredoxin + Oxygen + 2 H+ <=> Oleoyl-[acyl-carrier protein] + 2 Oxidized ferredoxin + 2 H2O (R03370, EC 1.14.19.2). Catalysed by acyl-[acyl-carrier protein] desaturase: 103939571, 103951145, 103951829, 103957749, 103957753.
Palmitoyl-CoA => Hexadecanoic acid. Palmitoyl-CoA + H2O <=> CoA + Hexadecanoic acid (R01274, EC 3.1.2.22). Catalysed by palmitoyl-protein thioesterase: 103927339, 103927345, 103934112, 103939339.
3-Oxostearoyl-CoA => 3-Hydroxyoctadecanoyl-CoA. 3-Oxostearoyl-CoA + NADPH + H+ <=> 3-Hydroxyoctadecanoyl-CoA + NADP+ (R07759, EC 1.1.1.330). Catalysed by 17beta-estradiol 17-dehydrogenase / very-long-chain 3-oxoacyl-CoA reductase: 103949861, 103949862, 103949864.
3-Hydroxyoctadecanoyl-CoA => (2E)-Octadecenoyl-CoA. 3-Hydroxyoctadecanoyl-CoA <=> (2E)-Octadecenoyl-CoA + H2O (R07760, EC 4.2.1.134). Catalysed by very-long-chain (3R)-3-hydroxyacyl-CoA dehydratase: 103948952, 103954176.
(2E)-Octadecenoyl-CoA => Stearoyl-CoA. (2E)-Octadecenoyl-CoA + NADPH + H+ <=> Stearoyl-CoA + NADP+ (R07761, EC 1.3.1.93). Catalysed by very-long-chain enoyl-CoA reductase: 103935366.
Links Oleoyl-CoA and Linoleoyl-CoA. Oleoyl-CoA + 2 Ferrocytochrome b5 + Oxygen + 2 H+ <=> Linoleoyl-CoA + 2 Ferricytochrome b5 + 2 H2O (R11043, EC 1.14.19.6). Catalysed by omega-6 fatty acid desaturase / acyl-lipid omega-6 desaturase (Delta-12 desaturase): 103958977, 103963937, 103964864.
Malonate => Malonyl-CoA. ATP + Malonate + CoA <=> AMP + Diphosphate + Malonyl-CoA (R12300, EC 6.2.1.76, 6.2.1.-). Catalysed by malonyl-CoA/methylmalonyl-CoA synthetase: 103944850.

Modules complete in this genome
beta-Oxidation, acyl-CoA synthesis (M00086)
Fatty acid elongation in endoplasmic reticulum (M00415)
Fatty acid biosynthesis, initiation (M00082)
Fatty acid biosynthesis, elongation (M00083)
beta-Oxidation (M00087)
